bin7.fa_assembly.RAST.mdl (vicru93/Community-scale-metabolic-modelling-in-AD): Valine, leucine and isoleucine degradation
Organism: an organism or community that the file does not name
10 reactions and 29 genes.
The model file names no subsystems; reactions are grouped by the subsystem or pathway that their identifiers have in BiGG, VMH, KEGG or MetaCyc, so a group may be only a fragment of its pathway.

- NAD + 2-methyl-3-hydroxy-butyryl-CoA <=> NADH + H+ + 2-Methylacetoacetyl-CoA in the cytosol. (2S,3S)-3-hydroxy-2-methylbutanoyl-CoA:NAD+ oxidoreductase (EC 1.1.1.35, 1.1.1.178), encoded by bin7.fa_assembly.RAST.CDS.453.
- Acetyl-CoA + Propionyl-CoA <=> CoA + 2-Methylacetoacetyl-CoA in the cytosol. acetyl-CoA:propanoyl-CoA 2-C-acetyltransferase (EC 2.3.1.9, 2.3.1.16), encoded by (bin7.fa_assembly.RAST.CDS.574 and bin7.fa_assembly.RAST.CDS.363 and bin7.fa_assembly.RAST.CDS.451 and bin7.fa_assembly.RAST.CDS.877) or (bin7.fa_assembly.RAST.CDS.1324_mRNA and bin7.fa_assembly.RAST.CDS.1324).
- 2-Oxoglutarate + L-Isoleucine <=> L-Glutamate + 3MOP in the cytosol. L-Isoleucine:2-oxoglutarate aminotransferase (EC 2.6.1.42), encoded by bin7.fa_assembly.RAST.CDS.1474_mRNA and bin7.fa_assembly.RAST.CDS.1474.
- 2-Oxoglutarate + L-Valine <=> L-Glutamate + 3-Methyl-2-oxobutanoate in the cytosol. L-Valine:2-oxoglutarate aminotransferase (EC 2.6.1.42, 2.6.1.6), encoded by bin7.fa_assembly.RAST.CDS.1474_mRNA and bin7.fa_assembly.RAST.CDS.1474.
- 2-Oxoglutarate + L-Leucine <=> L-Glutamate + 4MOP in the cytosol. L-Leucine:2-oxoglutarate aminotransferase (EC 2.6.1.42, 2.6.1.67, 2.6.1.6), encoded by bin7.fa_assembly.RAST.CDS.1474_mRNA and bin7.fa_assembly.RAST.CDS.1474.
- H2O + Methacrylyl-CoA <=> (S)-3-Hydroxyisobutyryl-CoA in the cytosol. (S)-3-Hydroxyisobutyryl-CoA hydro-lyase (EC 4.2.1.17), encoded by bin7.fa_assembly.RAST.CDS.1656_mRNA and bin7.fa_assembly.RAST.CDS.900_mRNA and bin7.fa_assembly.RAST.CDS.1656 and bin7.fa_assembly.RAST.CDS.894 and bin7.fa_assembly.RAST.CDS.876_mRNA and bin7.fa_assembly.RAST.CDS.1552_mRNA and bin7.fa_assembly.RAST.CDS.452_mRNA and bin7.fa_assembly.RAST.CDS.894_mRNA and bin7.fa_assembly.RAST.CDS.900 and bin7.fa_assembly.RAST.CDS.1412 and bin7.fa_assembly.RAST.CDS.452 and bin7.fa_assembly.RAST.CDS.876 and bin7.fa_assembly.RAST.CDS.1552 and bin7.fa_assembly.RAST.CDS.1263_mRNA and bin7.fa_assembly.RAST.CDS.1412_mRNA and bin7.fa_assembly.RAST.CDS.1263.
- 2-methyl-3-hydroxy-butyryl-CoA <=> H2O + Tiglyl-CoA in the cytosol. (2S,3S)-3-Hydroxy-2-methylbutanoyl-CoA hydro-liase (EC 4.2.1.17), encoded by bin7.fa_assembly.RAST.CDS.1656_mRNA and bin7.fa_assembly.RAST.CDS.900_mRNA and bin7.fa_assembly.RAST.CDS.1656 and bin7.fa_assembly.RAST.CDS.894 and bin7.fa_assembly.RAST.CDS.876_mRNA and bin7.fa_assembly.RAST.CDS.1552_mRNA and bin7.fa_assembly.RAST.CDS.452_mRNA and bin7.fa_assembly.RAST.CDS.894_mRNA and bin7.fa_assembly.RAST.CDS.900 and bin7.fa_assembly.RAST.CDS.1412 and bin7.fa_assembly.RAST.CDS.452 and bin7.fa_assembly.RAST.CDS.876 and bin7.fa_assembly.RAST.CDS.1552 and bin7.fa_assembly.RAST.CDS.1263_mRNA and bin7.fa_assembly.RAST.CDS.1412_mRNA and bin7.fa_assembly.RAST.CDS.1263.
- FADH2 + Tiglyl-CoA => FAD + H+ + 2-Methylbutyryl-CoA in the cytosol. Branched-chain acyl-CoA dehydrogenase (EC 1.3.99.12), no gene assigned.
- Succinyl-CoA => L-methylmalonyl-CoA in the cytosol. (R)-Methylmalonyl-CoA CoA-carbonylmutase (EC 5.4.99.2), encoded by bin7.fa_assembly.RAST.CDS.41 and bin7.fa_assembly.RAST.CDS.41_mRNA.
- ATP + H2CO3 + Dimethylacryloyl-CoA => ADP + Phosphate + H+ + 3-Methylglutaconyl-CoA in the cytosol. 3-Methylcrotonoyl-CoA:carbon-dioxide ligase (ADP-forming) (EC 6.4.1.4), encoded by bin7.fa_assembly.RAST.CDS.675 and bin7.fa_assembly.RAST.CDS.675_mRNA.